One subsystem of Path2Models BMID000000140907, a genome-scale metabolic model of Pedobacter heparinus (strain ATCC 13125 / DSM 2366 / NCIB 9290): 3 reactions and 2 genes.
The model assigns no subsystems; reactions are grouped by the KEGG pathway of their KEGG reaction, so a group may be only a fragment of its pathway. Arrows are two-way because the pipeline did not curate directions.

1. 3-methylcrotonyl-CoA:acetyl-CoA C-acyltransferase, EC 2.3.1.16
   CoA + 5-methyl-3-oxo-4-hexenoyl-CoA ⇌ acetyl-CoA(4-) + 3-methylbut-2-enoyl-CoA  (intracellular)
   Genes: Phep_3723

2. 7-methyl-3-oxo-6-octenoyl-CoA:acetyl-CoA C-acyltransferase, EC 2.3.1.-, 2.3.1.16
   CoA + 7-methyl-3-oxooct-6-enoyl-CoA OK ⇌ acetyl-CoA(4-) + 5-methylhex-4-enoyl-CoA  (intracellular)
   Genes: Phep_3723

3. 3-hydroxy-3-(4-methylpent-3-en-1-yl)glutaryl-CoA acetate-lyase (7-methyl-3-oxooct-6-enoyl-CoA-forming), EC 4.1.3.26, 4.1.3.4
   4 H(+) + acetate + 7-methyl-3-oxooct-6-enoyl-CoA OK ⇌ 4 H(+) + 3-hydroxy-3-(4-methylpent-3-en-1-yl)glutaryl-CoA(5-)  (intracellular)
   Genes: Phep_1418

Genes: Phep_3723, Phep_1418

Subsystem: Geraniol degradation